One subsystem of 645462.3 (emmamglass/PATHGENN), a genome-scale metabolic model of Clostridioides difficile CD196: 32 reactions and 52 genes.
The model file names no subsystems; reactions are grouped by the subsystem or pathway that their identifiers have in BiGG, VMH, KEGG or MetaCyc, so a group may be only a fragment of its pathway.
Gene identifiers with a prefix, such as fpla:A4U99_07255, appear to be sequence matches in KEGG and can belong to other species.

1. HPROa, EC 1.5.1.2
   NAD + trans-4-Hydroxy-L-proline ⇌ NADH + 3-Hydroxy-L-1-pyrroline-5-carboxylate + 2 H+  (cytosol)
   Genes: fpla:A4U99_07255 or cdc:CD196_1368 or cdc:CD196_3096 or tphg:FUT81_06700

2. L-hydroxyproline dehydrogenase (NADP), EC 1.5.1.2
   NADP + trans-4-Hydroxy-L-proline ⇌ NADPH + 2 H+ + 3-Hydroxy-L-1-pyrroline-5-carboxylate  (cytosol)
   Genes: fpla:A4U99_07255 or cdc:CD196_1368 or cdc:CD196_3096 or tphg:FUT81_06700

3. ARGDC, EC 4.1.1.19
   L-Arginine + H+ ⇌ Agmatine + CO2  (cytosol)
   Genes: cdc:CD196_0838 or cdc:CD196_3340

4. Agmatinase, EC 3.5.3.11
   H2O + Agmatine → Urea + Putrescine  (cytosol)
   Genes: cdf:CD630_08910

5. Urea:carbon-dioxide ligase (ADP-forming), EC 6.3.4.6
   Urea + ATP + H2CO3 ⇌ ADP + Phosphate + H+ + Allophanate  (cytosol)
   Genes: htq:FRZ44_06530

6. Urea-1-carboxylate amidohydrolase, EC 3.5.1.54
   Allophanate + H2O + 3 H+ → 2 CO2 + 2 NH3  (cytosol)
   Genes: rle:pRL100433 or ndp:E2C04_14660

7. Acetyl-Coa:Putrescine N-Acetyltransferase, EC 2.3.1.57
   Putrescine + Acetyl-CoA → N-Acetylputrescine + CoA + H+  (cytosol)
   Genes: cdc:CD196_1072 or bmyc:DJ92_5606 or fno:Fnod_1206 or cbe:Cbei_0012 or erd:G7062_03840

8. N4-Acetylaminobutanal:NAD+ oxidoreductase, EC 1.2.1.3
   N4-Acetylaminobutanal + H2O + NAD ⇌ 4-Acetamidobutanoate + NADH + 2 H+  (cytosol)
   Genes: cdc:CD196_2070

9. 4-Aminobutyraldehyde:NAD+ oxidoreductase, EC 1.2.1.3
   4-Aminobutanal + H2O + NADP ⇌ GABA + NADPH + 2 H+  (cytosol)
   Genes: cdc:CD196_2070

10. 1-pyrroline dehydrogenase, EC 1.2.1.-, 1.2.1.19, 1.2.1.3
   H2O + NAD + 4-Aminobutanal ⇌ NADH + 2 H+ + GABA  (cytosol)
   Genes: cdc:CD196_2070

11. 5-Aminopentanoate:lipoate oxidoreductase (cyclizing), EC 1.21.4.1
   (R)-Lipoic acid + 5-Aminopentanoate ⇌ D-Proline + Dihydrolipoate  (cytosol)
   Genes: btp:D805_1400 or toc:Toce_1679 or ccha:ELD05_12230 or deu:DBW_0111 or cdf:CD630_32410 or toc:Toce_1683 or cdc:CD196_0399 or aft:BBF96_15365 or cdf:CD630_32440

12. 4-Guanidinobutanamide amidohydrolase, EC 3.5.1.4
   4-Guanidinobutanamide + H2O → 4-Guanidinobutanoate + NH3  (cytosol)
   Genes: lagg:B0E33_10030 or vei:Veis_0353 or fbt:D770_25305

13. rxn05124, EC 1.4.3.-, 1.4.3.M3
   gamma-L-Glutamylputrescine + H2O + O2 → gamma-glutamyl-gamma-butyraldehyde + NH3 + H2O2  (cytosol)
   Genes: dpb:BABL1_gene_912 or btt:HD73_0482

14. N-acetyl-L-citrulline amidohydrolase, EC 3.5.1.16
   N-Acetyl-L-citrulline + H2O ⇌ Acetate + Citrulline  (cytosol)
   Genes: cdc:CD196_0319

15. 2-N-acetyl-L-ornithine amidohydrolase, EC 3.5.1.14, 3.5.1.16
   N-Acetylornithine + H2O ⇌ Acetate + Ornithine  (cytosol)
   Genes: cdc:CD196_0319

16. Carbamoyl-phosphate:L-ornithine carbamoyltransferase, EC 2.1.3.3
   Ornithine + Carbamoylphosphate → Citrulline + Phosphate + H+  (cytosol)
   Genes: cdc:CD196_1900 or csci:HDCHBGLK_00892

17. 2-N-acetyl-L-ornithine:L-glutamate N-acetyltransferase, EC 2.3.1.35
   L-Glutamate + N-Acetylornithine ⇌ Ornithine + N-Acetyl-L-glutamate  (cytosol)
   Genes: cdc:CD196_1903

18. L-Ornithine Ammonia-Lyase (Cyclizing; L-Proline-Forming), EC 4.3.1.12
   Ornithine → L-Proline + NH3  (cytosol)
   Genes: cdc:CD196_0484

19. 1-pyrroline-5-carboxylate reductase, EC 1.5.1.2
   NADP + L-Proline ⇌ NADPH + 1-Pyrroline-5-carboxylate + 2 H+  (cytosol)
   Genes: fpla:A4U99_07255 or cdc:CD196_1368 or cdc:CD196_3096 or tphg:FUT81_06700

20. 1-pyrroline-5-carboxylate reductase, EC 1.5.1.2
   NAD + L-Proline ⇌ NADH + 2 H+ + 1-Pyrroline-5-carboxylate  (cytosol)
   Genes: fpla:A4U99_07255 or cdc:CD196_1368 or cdc:CD196_3096 or tphg:FUT81_06700

21. Proline Racemase, EC 5.1.1.4
   L-Proline → D-Proline  (cytosol)
   Genes: cdf:CD630_32370 or apra:G3A50_21160

22. Ornithine Decarboxylase, EC 4.1.1.17
   Ornithine + H+ → CO2 + Putrescine  (cytosol)
   Genes: nsh:GXM_10276

23. ACETYLGLUTKIN-RXN, EC 2.7.2.8
   ATP + N-Acetyl-L-glutamate ⇌ ADP + n-acetylglutamyl-phosphate  (cytosol)
   Genes: cdc:CD196_1902

24. N-Acetyl-G-Glutamyl-Phosphate Reductase, Irreversible, Mitochondrial, EC 1.2.1.38
   n-acetylglutamyl-phosphate + NADPH + H+ ⇌ 2-Acetamido-5-oxopentanoate + NADP + Phosphate  (cytosol)
   Genes: cdc:CD196_1904

25. 2-N-acetyl-L-ornithine:2-oxoglutarate 5-aminotransferase, EC 2.6.1.11
   2-Oxoglutarate + N-Acetylornithine ⇌ L-Glutamate + 2-Acetamido-5-oxopentanoate  (cytosol)
   Genes: cdc:CD196_1901

26. Amino-Acid N-Acetyltransferase, EC 2.3.1.1
   Acetyl-CoA + L-Glutamate → N-Acetyl-L-glutamate + CoA + H+  (cytosol)
   Genes: mfz:AOB57_009545 or dsy:DSY1415 or cdc:CD196_1903 or csr:Cspa_c42080

27. L-erythro-4-Hydroxyglutamate:2-oxoglutarate aminotransferase, EC 2.6.1.1, 2.6.1.23
   (2S,4R)-2-amino-4-hydroxypentanedioate + 2-Oxoglutarate ⇌ (2R)-2-hydroxy-4-oxopentanedioate + L-Glutamate  (cytosol)
   Genes: pdc:CDIF630_03092 or cdf:CD630_01070 or cdf:CD630_13390

28. Creatinine amidohydrolase, EC 3.5.2.10
   Creatinine + H2O ⇌ Creatine  (cytosol)
   Genes: crs:FQB35_12790

29. Atp:L-Arginine Nomega-Phosphotransferase, EC 2.7.3.3
   ATP + L-Arginine ⇌ Phosphoarginine + ADP + H+  (cytosol)
   Genes: nsa:Nitsa_0767

30. Creatinine iminohydrolase, EC 3.5.4.1, 3.5.4.21
   H2O + H+ + Creatinine ⇌ N-Methylhydantoin + NH3  (cytosol)
   Genes: loki:Lokiarch_40350

31. N-Methylimidazolidine-2,4-dione amidohydrolase (ATP-hydrolysing), EC 3.5.2.14
   N-Methylhydantoin + 2 H2O + ATP → N-Carbamoylsarcosine + ADP + Phosphate + 2 H+  (cytosol)
   Genes: erf:FIU90_14340 or hms:HMU05010

32. L-Arginine amidinohydrolase, EC 3.5.3.1
   L-Arginine + H2O → Ornithine + Urea  (cytosol)

Genes: fpla:A4U99_07255, cdc:CD196_1368, cdc:CD196_3096, tphg:FUT81_06700, cdc:CD196_1072, bmyc:DJ92_5606, fno:Fnod_1206, cbe:Cbei_0012, erd:G7062_03840, rle:pRL100433, ndp:E2C04_14660, cdc:CD196_0838, cdc:CD196_3340, cdc:CD196_2070, btp:D805_1400, toc:Toce_1679, ccha:ELD05_12230, deu:DBW_0111, cdf:CD630_32410, toc:Toce_1683, cdc:CD196_0399, aft:BBF96_15365, cdf:CD630_32440, cdc:CD196_1900, csci:HDCHBGLK_00892, lagg:B0E33_10030, vei:Veis_0353, fbt:D770_25305, mfz:AOB57_009545, dsy:DSY1415, cdc:CD196_1903, csr:Cspa_c42080, erf:FIU90_14340, hms:HMU05010, dpb:BABL1_gene_912, btt:HD73_0482, cdc:CD196_0319, htq:FRZ44_06530, pdc:CDIF630_03092, cdf:CD630_01070, cdf:CD630_13390, crs:FQB35_12790, cdc:CD196_1904, cdf:CD630_32370, apra:G3A50_21160, cdc:CD196_1901, cdf:CD630_08910, cdc:CD196_0484, cdc:CD196_1902, nsa:Nitsa_0767, loki:Lokiarch_40350, nsh:GXM_10276

Subsystem: Arginine and proline metabolism